Results_151012_glucose_0.25_iMM904_NADcorrected_1127_FTHFLm_YPD_g_m_n_c (tlawrence3/Tasmanian-Devil): Fructose and mannose metabolism
Organism: Saccharomyces cerevisiae S288C
3 reactions and 4 genes.
The model file names no subsystems; reactions are grouped by the subsystem or pathway that their identifiers have in BiGG, VMH, KEGG or MetaCyc, so a group may be only a fragment of its pathway.

1. Mannose 1 phosphate guanylyltransferase (R_MAN1PT), EC 2.7.7.13
   GMP + D Mannose 1 phosphate -> GDP D mannose  (cytosol)
   Genes: PSA1

2. Fructose 2 6 bisphosphate 2 phosphatase (R_FBP26), EC 3.1.3.46
   D Fructose 2 6 bisphosphate -> D Fructose 6 phosphate  (cytosol)
   Genes: FBP26

3. 6 phosphofructo 2 kinase (R_PFK26), EC 2.7.1.105
   D Fructose 6 phosphate -> D Fructose 2 6 bisphosphate  (cytosol)
   Genes: PFK26 or PFK27

Genes: FBP26, PSA1, PFK26, PFK27